Alternate Carbon Metabolism in an organism or community that the file does not name
Subsystem of bin37.fa_assembly.RAST.mdl (vicru93/Community-scale-metabolic-modelling-in-AD), a genome-scale metabolic model of an organism or community that the file does not name. It holds 8 reactions and 29 genes.
The model file names no subsystems; reactions are grouped by the subsystem or pathway that their identifiers have in BiGG, VMH, KEGG or MetaCyc, so a group may be only a fragment of its pathway.

1. Lactose galactohydrolase (rxn00816_c0), EC 3.2.1.108, 3.2.1.23
   H2O + LACT <=> D-Glucose + Galactose  (cytosol)
   Genes: bin37.fa_assembly.RAST.CDS.992 and bin37.fa_assembly.RAST.CDS.1282_mRNA and bin37.fa_assembly.RAST.CDS.1284_mRNA and bin37.fa_assembly.RAST.CDS.1905 and bin37.fa_assembly.RAST.CDS.614 and bin37.fa_assembly.RAST.CDS.1905_mRNA and bin37.fa_assembly.RAST.CDS.532 and bin37.fa_assembly.RAST.CDS.999 and bin37.fa_assembly.RAST.CDS.999_mRNA and bin37.fa_assembly.RAST.CDS.992_mRNA and bin37.fa_assembly.RAST.CDS.532_mRNA and bin37.fa_assembly.RAST.CDS.1284 and bin37.fa_assembly.RAST.CDS.614_mRNA and bin37.fa_assembly.RAST.CDS.1282 and bin37.fa_assembly.RAST.CDS.1458_mRNA and bin37.fa_assembly.RAST.CDS.1458
   Rhea 10079, 28662; KEGG R01100, R06114; MetaNetX MNXR101000

2. D-glucose aldose-ketose-isomerase (rxn00223_c0), EC 5.3.1.5
   D-Glucose <=> D-Fructose  (cytosol)
   Genes: bin37.fa_assembly.RAST.CDS.304
   KEGG R00307; MetaNetX MNXR138924

3. ATP:D-fructose 6-phosphotransferase (rxn00547_c0), EC 2.7.1.1, 2.7.1.4
   ATP + D-Fructose => ADP + H+ + D-fructose-6-phosphate  (cytosol)
   Genes: bin37.fa_assembly.RAST.CDS.625 and bin37.fa_assembly.RAST.CDS.625_mRNA
   Rhea 16128; KEGG R00760; MetaNetX MNXR138514

4. D-mannose-6-phosphate aldose-ketose-isomerase (rxn00559_c0), EC 5.3.1.8
   D-mannose-6-phosphate <=> D-fructose-6-phosphate  (cytosol)
   Genes: bin37.fa_assembly.RAST.CDS.2116_mRNA and bin37.fa_assembly.RAST.CDS.2116
   Rhea 12359; KEGG R00772; MetaNetX MNXR138575

5. Amylomaltase (maltohexaose) (rxn08129_c0), EC 2.4.1.25
   Maltose + Maltohexaose <=> D-Glucose + Maltoheptaose  (cytosol)
   Genes: bin37.fa_assembly.RAST.CDS.84 and bin37.fa_assembly.RAST.CDS.84_mRNA
   MetaNetX MNXR138050

6. Glycerone phosphate phosphohydrolase (alkaline optimum) (rxn00743_c0), EC 3.1.3.2, 3.1.3.1
   H2O + Glycerone-phosphate => Phosphate + Glycerone  (cytosol)
   Genes: bin37.fa_assembly.RAST.CDS.1677_mRNA and bin37.fa_assembly.RAST.CDS.617 and bin37.fa_assembly.RAST.CDS.1677 and bin37.fa_assembly.RAST.CDS.617_mRNA
   Rhea 51731, 51729; KEGG R01010; MetaNetX MNXR95764

7. Maltodextrin phosphorylase (maltohexaose) (rxn08942_c0)
   Phosphate + Maltohexaose <=> Glucose-1-phosphate + Maltopentaose  (cytosol)
   Genes: bin37.fa_assembly.RAST.CDS.770_mRNA and bin37.fa_assembly.RAST.CDS.770
   MetaNetX MNXR138620, MNXR140397

8. Maltodextrin phosphorylase (maltopentaose) (rxn08941_c0)
   Phosphate + Maltopentaose <=> Glucose-1-phosphate + Maltotetraose  (cytosol)
   Genes: bin37.fa_assembly.RAST.CDS.770_mRNA and bin37.fa_assembly.RAST.CDS.770
   MetaNetX MNXR140396, MNXR138619